Tetracycline biosynthesis in Mannheimia haemolytica M42548
Subsystem of Path2Models BMID000000142234, a genome-scale metabolic model of Mannheimia haemolytica M42548. It holds 1 reaction and 4 genes.
The model assigns no subsystems; reactions are grouped by the KEGG pathway of their KEGG reaction, so a group may be only a fragment of its pathway. Arrows are two-way because the pipeline did not curate directions.

reaction | equation | compartment | EC | gene rule | PMID
Acetyl-CoA:carbon-dioxide ligase (ADP-forming) | H(+) + malonyl-CoA(5-) + ADP + phosphate ⇌ acetyl-CoA(4-) + ATP + bicarbonate | intracellular | 6.4.1.2 | MHH_c04080 or MHH_c08050 or MHH_c08060 or MHH_c20070 | -

Genes: MHH_c04080, MHH_c08050, MHH_c08060, MHH_c20070